Cardiolipin Biosynthesis CL(18:2(9Z,12Z)/18:1(9Z)/16:0/20:3(11Z,14Z,17Z)) (SMP0217406)

Organism: Homo sapiens
Category: Metabolite Pathway / Metabolic

Summary
Cardiolipin (CL) is an important component of the inner mitochondrial membrane where it constitutes about 20% of the total lipid composition. It is essential for the optimal function of numerous enzymes that are involved in mitochondrial energy metabolism (Wikipedia). Cardiolipin biosynthesis occurs mainly in the mitochondria, but there also exists an alternative synthesis route for CDP-diacylglycerol that takes place in the endoplasmic reticulum. This second route may supplement this pathway. All membrane-localized enzymes are coloured dark green in the image. First, dihydroxyacetone phosphate (or glycerone phosphate) from glycolysis is used by the cytosolic enzyme glycerol-3-phosphate dehydrogenase [NAD(+)] to synthesize sn-glycerol 3-phosphate. Second, the mitochondrial outer membrane enzyme glycerol-3-phosphate acyltransferase esterifies an acyl-group to the sn-1 position of sn-glycerol 3-phosphate to form 1-acyl-sn-glycerol 3-phosphate (lysophosphatidic acid or LPA). Third, the enzyme 1-acyl-sn-glycerol-3-phosphate acyltransferase converts LPA into phosphatidic acid (PA or 1,2-diacyl-sn-glycerol 3-phosphate) by esterifying an acyl-group to the sn-2 position of the glycerol backbone. PA is then transferred to the inner mitochondrial membrane to continue cardiolipin synthesis. Fourth, magnesium-dependent phosphatidate cytidylyltransferase catalyzes the conversion of PA into CDP-diacylglycerol. Fifth, CDP-diacylglycerol--glycerol-3-phosphate 3-phosphatidyltransferase synthesizes phosphatidylglycerophosphate (PGP). Sixth, phosphatidylglycerophosphatase and protein-tyrosine phosphatase dephosphorylates PGP to form phosphatidylglycerol (PG). Last, cardiolipin synthase catalyzes the synthesis of cardiolipin by transferring a phosphatidyl group from a second CDP-diacylglycerol to PG. It requires a divalent metal cation cofactor.

References
PMID 16678169, PMID 22409430, PMID 18238778, PMID 16460752, PMID 24549054, PMID 7772607, PMID 14702039, PMID 17974005